Male whole body metabolic reconstruction, Harvetta. (Digital-Metabolic-Twin-Centre/gpuGEM): R group synthesis
Organism: Homo sapiens
24 reactions.

reaction | equation | compartment | EC | gene rule | PMID
R Group Artificial Flux | 2 Hydrogen Ion [mitochondrion] + 2 NADPH [mitochondrion] + 3 FADH [mitochondrion] + "(5Z,8Z,11Z,14Z,17Z)-Icosapentaenoyl-CoA" [cytosol] → 2 NADP [mitochondrion] + 3 FAD [mitochondrion] + 1.25 R Group 2 Coenzyme A [cytosol] | several | - | - | -
R Group Artificial Flux | 2 Hydrogen Ion [mitochondrion] + 2 NADPH [mitochondrion] + 3 FADH [mitochondrion] + "(5Z,8Z,11Z,14Z,17Z)-Icosapentaenoyl-CoA" [cytosol] → 2 NADP [mitochondrion] + 3 FAD [mitochondrion] + 1.25 R Group 2 Coenzyme A [cytosol] | several | - | - | -
R Group Coenzyme A Ligase | H2O + R Total Coenzyme A → Hydrogen Ion + CoA + R Total | cytosol | - | - | -
R Group Coenzyme A Ligase | H2O + R Total 2 Coenzyme A → Hydrogen Ion + CoA + R Total 2 Position | cytosol | - | - | -
R Group Coenzyme A Ligase | H2O + R Total 3 Coenzyme A → Hydrogen Ion + CoA + R Total 3 Position | cytosol | - | - | -
R Group Coenzyme A Ligase | H2O + R Total 2 Coenzyme A → Hydrogen Ion + CoA + R Total 2 Position | cytosol | - | - | -
R Group Coenzyme A Ligase | H2O + R Total 2 Coenzyme A → Hydrogen Ion + CoA + R Total 2 Position | cytosol | - | - | -
R Group to Palmitate Conversion | R Total 3 Coenzyme A → Palmityl-CoA | mitochondrion | - | - | -
R Group Coenzyme A Ligase | H2O + R Total 2 Coenzyme A → Hydrogen Ion + CoA + R Total 2 Position | cytosol | - | - | -
R Group to Palmitate Conversion | R Total 3 Coenzyme A → Palmityl-CoA | cytosol | - | - | -
R Group Artificial Flux | 2 Hydrogen Ion [mitochondrion] + 2 NADPH [mitochondrion] + 3 FADH [mitochondrion] + "(5Z,8Z,11Z,14Z,17Z)-Icosapentaenoyl-CoA" [cytosol] → 2 NADP [mitochondrion] + 3 FAD [mitochondrion] + 1.25 R Group 2 Coenzyme A [cytosol] | several | - | - | -
R Group Coenzyme A Ligase | H2O + R Total Coenzyme A → Hydrogen Ion + CoA + R Total | cytosol | - | - | -
R Group Coenzyme A Ligase | H2O + R Total 2 Coenzyme A → Hydrogen Ion + CoA + R Total 2 Position | cytosol | - | - | -
R Group Coenzyme A Ligase | H2O + R Total 3 Coenzyme A → Hydrogen Ion + CoA + R Total 3 Position | cytosol | - | - | -
R Group to Palmitate Conversion | R Total 3 Coenzyme A → Palmityl-CoA | mitochondrion | - | - | -
R Group to Palmitate Conversion | R Total 3 Coenzyme A → Palmityl-CoA | cytosol | - | - | -
R Group to Palmitate Conversion | R Total 3 Coenzyme A → Palmityl-CoA | cytosol | - | - | -
R Group to Palmitate Conversion | R Total 3 Coenzyme A → Palmityl-CoA | cytosol | - | - | -
R Group to Palmitate Conversion | R Total 3 Coenzyme A → Palmityl-CoA | cytosol | - | - | -
R Group to Palmitate Conversion | R Total 3 Coenzyme A → Palmityl-CoA | cytosol | - | - | -
R Group to Palmitate Conversion | R Total 3 Coenzyme A → Palmityl-CoA | mitochondrion | - | - | -
R Group to Palmitate Conversion | R Total 3 Coenzyme A → Palmityl-CoA | mitochondrion | - | - | -
R Group to Palmitate Conversion | R Total 3 Coenzyme A → Palmityl-CoA | mitochondrion | - | - | -
R Group Artificial Flux | 2 Hydrogen Ion [mitochondrion] + 2 NADPH [mitochondrion] + 3 FADH [mitochondrion] + "(5Z,8Z,11Z,14Z,17Z)-Icosapentaenoyl-CoA" [cytosol] → 2 NADP [mitochondrion] + 3 FAD [mitochondrion] + 1.25 R Group 2 Coenzyme A [cytosol] | several | - | - | -